Pentose phosphate pathway in Microcystis aeruginosa PCC 9701
Subsystem of Microcystis_aeruginosa_PCC_9701_net_KBase_model (jackmeersman/ComputationalBiologyResearch), a genome-scale metabolic model of Microcystis aeruginosa PCC 9701. It holds 11 reactions and 13 genes.
The model file names no subsystems; reactions are grouped by the subsystem or pathway that their identifiers have in BiGG, VMH, KEGG or MetaCyc, so a group may be only a fragment of its pathway.

- deoxyribose-5-phosphate <=> Acetaldehyde + Glyceraldehyde3-phosphate in the cytosol_0. 2 deoxy D ribose 5 phosphate acetaldehyde lyase D glyceraldehyde 3 phosphate forming (EC 4.1.2.4), encoded by kb|g.27461.CDS.4580.
- Glyceraldehyde3-phosphate + Sedoheptulose7-phosphate <=> D-fructose-6-phosphate + D-Erythrose4-phosphate in the cytosol_0. sedoheptulose 7 phosphate D glyceraldehyde 3 phosphate glyceronetransferase (EC 2.2.1.2), encoded by kb|g.27461.CDS.1821.
- Glyceraldehyde3-phosphate + Sedoheptulose7-phosphate <=> ribose-5-phosphate + D-Xylulose5-phosphate in the cytosol_0. Sedoheptulose 7 phosphate D glyceraldehyde 3 phosphate glycolaldehyde transferase (EC 2.2.1.1), encoded by kb|g.27461.CDS.997 or kb|g.27461.CDS.4939.
- ribose-5-phosphate <=> D-Ribulose5-phosphate in the cytosol_0. D ribose 5 phosphate aldose ketose isomerase (EC 5.3.1.6), encoded by kb|g.27461.CDS.2502.
- D-Ribulose5-phosphate <=> D-Xylulose5-phosphate in the cytosol_0. D-Ribulose-5-phosphate 3-epimerase (EC 5.1.3.1), encoded by ((kb|g.27461.CDS.4442)) or ((kb|g.27461.CDS.2619)).
- Phosphate + D-Xylulose5-phosphate => H2O + Glyceraldehyde3-phosphate + Acetylphosphate in the cytosol_0. D Xylulose 5 phosphate D glyceraldehyde 3 phosphate lyase adding phosphate acetyl phosphate forming (EC 4.1.2.22, 4.1.2.9), encoded by kb|g.27461.CDS.2109.
- ATP + ribose-5-phosphate <=> AMP + H+ + PRPP in the cytosol_0. ATP D ribose 5 phosphate diphosphotransferase (EC 2.7.6.1), encoded by kb|g.27461.CDS.4332.
- Ribose 1-phosphate <=> ribose-5-phosphate in the cytosol_0. D-Ribose 1,5-phosphomutase (EC 5.4.2.2, 5.4.2.7), encoded by kb|g.27461.CDS.3154.
- NADP + beta-D-Glucose 6-phosphate <=> NADPH + H+ + 6-phospho-D-glucono-1-5-lactone in the cytosol_0. beta-D-Glucose-6-phosphate:NADP+ 1-oxoreductase (EC 1.1.1.49), encoded by kb|g.27461.CDS.2598.
- H2O + 6-phospho-D-glucono-1-5-lactone => H+ + 6-Phospho-D-gluconate in the cytosol_0. 6-Phospho-D-glucono-1,5-lactone lactonohydrolase (EC 3.1.1.31), encoded by kb|g.27461.CDS.1458.
- NADP + 6-Phospho-D-gluconate => NADPH + CO2 + D-Ribulose5-phosphate in the cytosol_0. 6-Phospho-D-gluconate:NADP+ 2-oxidoreductase (decarboxylating) (EC 1.1.1.351, 1.1.1.44), encoded by kb|g.27461.CDS.2099.

Genes: kb|g.27461.CDS.2502, kb|g.27461.CDS.4442, kb|g.27461.CDS.2619, kb|g.27461.CDS.1458, kb|g.27461.CDS.1821, kb|g.27461.CDS.4580, kb|g.27461.CDS.4332, kb|g.27461.CDS.2099, kb|g.27461.CDS.2109, kb|g.27461.CDS.997, kb|g.27461.CDS.4939, kb|g.27461.CDS.2598, kb|g.27461.CDS.3154